Glycerophospholipid metabolism in Bifidobacterium animalis
Subsystem of Bifidobacterium_animalis_subsp__lactis_DSM_10140_SEED_model (Waschina/gapseqEval), a genome-scale metabolic model of Bifidobacterium animalis. It holds 8 reactions and 5 genes.
The model file names no subsystems; reactions are grouped by the subsystem or pathway that their identifiers have in BiGG, VMH, KEGG or MetaCyc, so a group may be only a fragment of its pathway.

- H2O + Glycerophosphocholine → H+ + Glycerol-3-phosphate + Choline in the cytosol_0. sn-Glycero-3-phosphocholine glycerophosphohydrolase (EC 3.1.4.2, 3.1.4.46), encoded by fig|555970.3.peg.198.
- NADP + Glycerol-3-phosphate ⇌ NADPH + H+ + Glycerone-phosphate in the cytosol_0. sn-Glycerol-3-phosphate:NADP+ 2-oxidoreductase (EC 1.1.1.94), encoded by fig|555970.3.peg.250 or fig|555970.3.peg.250.
- NAD + Glycerol-3-phosphate ⇌ NADH + H+ + Glycerone-phosphate in the cytosol_0. sn-Glycerol-3-phosphate:NAD+ 2-oxidoreductase (EC 1.1.1.8, 1.1.1.94), encoded by fig|555970.3.peg.250 or fig|555970.3.peg.250.
- Glycerone-phosphate + Acyl-CoA ⇌ CoA + Acylglycerone phosphate in the cytosol_0. Acyl-CoA:glycerone-phosphate O-acyltransferase (EC 2.3.1.42), encoded by fig|555970.3.peg.1431.
- H2O + Glycerophosphoethanolamine ⇌ H+ + Glycerol-3-phosphate + Aminoethanol in the cytosol_0. sn-Glycero-3-phosphoethanolamine glycerophosphohydrolase (EC 3.1.4.2, 3.1.4.46), encoded by fig|555970.3.peg.198.
- CMP + 2 H+ + Glycerol-3-phosphate → CDPglycerol + H2O in the cytosol_0. CDPglycerol phosphoglycerohydrolase (EC 3.6.1.16), encoded by unknown gene.
- Aminoethanol ⇌ NH3 + Acetaldehyde in the cytosol_0. ethanolamine ammonia lyase acetaldehyde forming (EC 4.3.1.7), encoded by fig|555970.3.peg.652.
- CTP + Phosphoethanolamine ⇌ PPi + CDPethanolamine in the cytosol_0. CTP:ethanolamine-phosphate cytidylyltransferase (EC 2.7.7.14), encoded by fig|555970.3.peg.750.

Genes: fig|555970.3.peg.652, fig|555970.3.peg.250, fig|555970.3.peg.198, fig|555970.3.peg.750, fig|555970.3.peg.1431